# Riboflavin metabolism - Rhodococcus sp. SGAir0479
KEGG pathway rhsq00740
Organism: Rhodococcus sp. SGAir0479 (Prokaryotes > Bacteria > Actinomycetota > Rhodococcus)
Projected from a reference pathway through KEGG orthologs, so not all of it need apply to this organism.
Only part of this genome's gene assignments is listed here.
Class: Metabolism > Metabolism of cofactors and vitamins

Reactions
2,5-Diamino-6-(5-phospho-D-ribosylamino)pyrimidin-4(3H)-one => 5-Amino-6-(5'-phosphoribosylamino)uracil. 2,5-Diamino-6-(5-phospho-D-ribosylamino)pyrimidin-4(3H)-one + H2O <=> 5-Amino-6-(5'-phosphoribosylamino)uracil + Ammonia (R03459, EC 3.5.4.26). Catalysed by diaminohydroxyphosphoribosylaminopyrimidine deaminase / 5-amino-6-(5-phosphoribosylamino)uracil reductase: ribD (E7742_06715).
5-Amino-6-(5'-phosphoribosylamino)uracil => 5-Amino-6-(5'-phospho-D-ribitylamino)uracil. 5-Amino-6-(5'-phospho-D-ribitylamino)uracil + NADP+ <=> 5-Amino-6-(5'-phosphoribosylamino)uracil + NADPH + H+ (R03458, EC 1.1.1.193). Catalysed by diaminohydroxyphosphoribosylaminopyrimidine deaminase / 5-amino-6-(5-phosphoribosylamino)uracil reductase: ribD.
Reduced FMN => Dimethylbenzimidazole. Reduced FMN + Oxygen <=> Dimethylbenzimidazole + D-Erythrose 4-phosphate + H2O (R09083, EC 1.13.11.79). Catalysed by 5,6-dimethylbenzimidazole synthase: bluB (E7742_12205).
Prenol => Dimethylallyl phosphate. Prenol + ATP <=> Dimethylallyl phosphate + ADP (R12897, EC 2.7.1.-). Catalysed by hydroxyethylthiazole kinase: thiM (E7742_10150).
